One subsystem of AGORA2 Escherichia coli O104 H4 str 01 09591, a genome-scale metabolic model of Escherichia coli O104 H4 str 01 09591, version 2.01: 3 reactions and 3 genes.

1. CMP-N-acetylneuraminate:alpha-N-acetylneuraminyl-2,3-beta-D-galactoside alpha-2,8-N-acetylneuraminyltransferase
   CMP-N-acetyl-beta-neuraminate(2-) + alpha-N-acetylneuraminosyl-(2->3)-beta-D-galactosyl-(1->4)-beta-D-glucosylceramide(1-) <-> CMP + GD3 + H+  (cytosol)
   Genes: HUSEC41_RS02225 or WP_000347235.1

2. CMP-N-acetylneuraminate:alpha-N-acetylneuraminyl-2,3-beta-D-galactoside alpha-2,8-N-acetylneuraminyltransferase
   alpha-N-Acetylneuraminyl-2,3-beta-D-galactosyl-R + CMP-N-acetyl-beta-neuraminate(2-) <-> alpha-N-Acetylneuraminyl-2,8-alpha-N-acetylneuraminyl-2,3-beta-D- galactosyl-R + CMP + H+  (cytosol)
   Genes: WP_000347235.1 or HUSEC41_RS02225

3. beta-L-galactose-1-phosphate phosphohydrolase
   D-galactopyranose 1-phosphate + H2O <-> L-Galactose + phosphate  (cytosol)
   Genes: WP_001299673.1

Genes: HUSEC41_RS02225, WP_000347235.1, WP_001299673.1

Subsystem: N-glycan degradation